Glycerophospholipid metabolism in Clostridioides difficile 630
Subsystem of Clostridium difficile 630 (csbl/Jenior_CdifficileGENRE_2021), a genome-scale metabolic model of Clostridioides difficile 630. It holds 8 reactions and 8 genes.
The model file names no subsystems; reactions are grouped by the subsystem or pathway that their identifiers have in BiGG, VMH, KEGG or MetaCyc, so a group may be only a fragment of its pathway.

1. sn-Glycero-3-phosphocholine glycerophosphohydrolase (rxn00758_c), EC 3.1.4.2, 3.1.4.46
   H2O + Glycerophosphocholine -> H+ + Glycerol-3-phosphate + Choline  (cytosol)
   Genes: 272563.8.peg.1473 or 272563.8.peg.1743

2. sn-Glycerol-3-phosphate:NADP+ 2-oxidoreductase (rxn00612_c), EC 1.1.1.94
   NADP + Glycerol-3-phosphate <-> NADPH + H+ + Glycerone-phosphate  (cytosol)
   Genes: 272563.8.peg.2754 or 272563.8.peg.2754

3. sn-Glycerol-3-phosphate:NAD+ 2-oxidoreductase (rxn00611_c), EC 1.1.1.8, 1.1.1.94
   NAD + Glycerol-3-phosphate <-> NADH + H+ + Glycerone-phosphate  (cytosol)
   Genes: 272563.8.peg.2754 or 272563.8.peg.2754

4. Acyl-CoA:glycerone-phosphate O-acyltransferase (rxn05919_c), EC 2.3.1.42
   Glycerone-phosphate + Acyl-CoA <-> CoA + Acylglycerone phosphate  (cytosol)
   Genes: 272563.8.peg.1917

5. sn-Glycero-3-phosphoethanolamine glycerophosphohydrolase (rxn01073_c), EC 3.1.4.2, 3.1.4.46
   H2O + Glycerophosphoethanolamine <-> H+ + Glycerol-3-phosphate + Aminoethanol  (cytosol)
   Genes: 272563.8.peg.1473 or 272563.8.peg.1743

6. CDPglycerol phosphoglycerohydrolase (rxn00620_c), EC 3.6.1.16
   H2O + CDPglycerol <-> CMP + 2 H+ + Glycerol-3-phosphate  (cytosol)

7. ethanolamine ammonia-lyase (acetaldehyde-forming) (rxn00539_c), EC 4.3.1.7
   Aminoethanol -> NH3 + Acetaldehyde  (cytosol)
   Genes: 272563.8.peg.2009 or 272563.8.peg.2010 or 272563.8.peg.1401

8. CTP:ethanolamine-phosphate cytidylyltransferase (rxn01479_c), EC 2.7.7.14
   CTP + Phosphoethanolamine <-> PPi + CDPethanolamine  (cytosol)
   Genes: 272563.8.peg.2647